Geraniol degradation in Limosilactobacillus fermentum L930BB
Subsystem of Lactobacillus fermentum L930BB (Tjmoutinho/Lactobacillus), a genome-scale metabolic model of Limosilactobacillus fermentum L930BB. It holds 4 reactions and 2 genes.
The model file names no subsystems; reactions are grouped by the subsystem or pathway that their identifiers have in BiGG, VMH, KEGG or MetaCyc, so a group may be only a fragment of its pathway.

reaction | equation | compartment | EC | gene rule | PMID
rxn07875 | H2O + NAD + Geranial ⇌ NADH + 2 H+ + Geranic acid | cytosol | 1.2.1.-, 1.2.1.86 | 1407052_._3_._peg_._1074 | -
rxn07876 | H2O + NAD + (R)-(+)-Citronellal ⇌ NADH + 2 H+ + Citronellate | cytosol | 1.2.1.- | 1407052_._3_._peg_._1074 | -
rxn07885 | H2O + NAD + (S)-(-)-Citronellal ⇌ NADH + 2 H+ + Citronellate | cytosol | 1.2.1.- | 1407052_._3_._peg_._1074 | -
3-hydroxy-5-methylhex-4-enoyl-CoA:NAD+ oxidoreductase | NAD + 3-Hydroxy-5-methylhex-4-enoyl-CoA ⇌ NADH + H+ + 5-Methyl-3-oxo-4-hexenoyl-CoA | cytosol | 1.1.1.35 | 1407052_._3_._peg_._436 | -

Genes: 1407052_._3_._peg_._1074, 1407052_._3_._peg_._436